Cardiolipin Biosynthesis CL(8:0/11:0/a-13:0/i-19:0) (SMP0227741)

Organism: Homo sapiens
Category: Metabolite Pathway / Metabolic

Description
Cardiolipin (CL) is an important component of the inner mitochondrial membrane where it constitutes about 20% of the total lipid composition. It is essential for the optimal function of numerous enzymes that are involved in mitochondrial energy metabolism (Wikipedia). Cardiolipin biosynthesis occurs mainly in the mitochondria, but there also exists an alternative synthesis route for CDP-diacylglycerol that takes place in the endoplasmic reticulum. This second route may supplement this pathway. All membrane-localized enzymes are coloured dark green in the image. First, dihydroxyacetone phosphate (or glycerone phosphate) from glycolysis is used by the cytosolic enzyme glycerol-3-phosphate dehydrogenase [NAD(+)] to synthesize sn-glycerol 3-phosphate. Second, the mitochondrial outer membrane enzyme glycerol-3-phosphate acyltransferase esterifies an acyl-group to the sn-1 position of sn-glycerol 3-phosphate to form 1-acyl-sn-glycerol 3-phosphate (lysophosphatidic acid or LPA). Third, the enzyme 1-acyl-sn-glycerol-3-phosphate acyltransferase converts LPA into phosphatidic acid (PA or 1,2-diacyl-sn-glycerol 3-phosphate) by esterifying an acyl-group to the sn-2 position of the glycerol backbone. PA is then transferred to the inner mitochondrial membrane to continue cardiolipin synthesis. Fourth, magnesium-dependent phosphatidate cytidylyltransferase catalyzes the conversion of PA into CDP-diacylglycerol. Fifth, CDP-diacylglycerol--glycerol-3-phosphate 3-phosphatidyltransferase synthesizes phosphatidylglycerophosphate (PGP). Sixth, phosphatidylglycerophosphatase and protein-tyrosine phosphatase dephosphorylates PGP to form phosphatidylglycerol (PG). Last, cardiolipin synthase catalyzes the synthesis of cardiolipin by transferring a phosphatidyl group from a second CDP-diacylglycerol to PG. It requires a divalent metal cation cofactor.

Reactions among these elements
1. Dihydroxyacetone phosphate + NADH => Glycerol 3-phosphate + NAD; catalyst: Glycerol-3-phosphate dehydrogenase [NAD(+)], cytoplasmic (GPD1)
2. Octanoyl-CoA + Glycerol 3-phosphate => Coenzyme A + LysoPA(8:0/0:0); catalyst: Glycerol-3-phosphate acyltransferase (GPAM)

Proteins
Glycerol-3-phosphate dehydrogenase [NAD(+)], cytoplasmic (GPD1, P21695); 1-Acyl-sn-glycerol-3-phosphate acyltransferase epsilon (AGPAT5, Q9NUQ2); Phosphatidate cytidylyltransferase 2 (CDS2, O95674); CDP-diacylglycerol--glycerol-3-phosphate 3-phosphatidyltransferase, mitochondrial (PGS1, Q32NB8); Phosphatidylglycerophosphatase and protein-tyrosine phosphatase 1 (PTPMT1, Q8WUK0); Cardiolipin synthase (CRLS1, Q9UJA2); Glycerol-3-phosphate acyltransferase

Genes in the diagram
GPAM

Metabolites
CDP-DG(a-13:0/i-19:0); Coenzyme A; Cytidine monophosphate; Cytidine triphosphate; Dihydroxyacetone phosphate; Glycerol 3-phosphate; Hydrogen Ion; LysoPA(8:0/0:0); NAD; NADH; Octanoyl-CoA; PG(16:0/16:0); Phosphate; Pyrophosphate; Undecanoyl-CoA; Water

References
PMID 16678169, PMID 21173190, PMID 22409430, PMID 16460752, PMID 24549054, PMID 7772607, PMID 14702039, PMID 17974005